# Cardiolipin Biosynthesis CL(a-13:0/16:0/i-18:0/19:0) (SMP0314547)

Organism: Mus musculus
Category: Metabolite Pathway / Metabolic

## Description
Cardiolipin (CL) is an important component of the inner mitochondrial membrane where it constitutes about 20% of the total lipid composition. It is essential for the optimal function of numerous enzymes that are involved in mitochondrial energy metabolism (Wikipedia). Cardiolipin biosynthesis occurs mainly in the mitochondria, but there also exists an alternative synthesis route for CDP-diacylglycerol that takes place in the endoplasmic reticulum. This second route may supplement this pathway. All membrane-localized enzymes are coloured dark green in the image. First, dihydroxyacetone phosphate (or glycerone phosphate) from glycolysis is used by the cytosolic enzyme glycerol-3-phosphate dehydrogenase [NAD(+)] to synthesize sn-glycerol 3-phosphate. Second, the mitochondrial outer membrane enzyme glycerol-3-phosphate acyltransferase esterifies an acyl-group to the sn-1 position of sn-glycerol 3-phosphate to form 1-acyl-sn-glycerol 3-phosphate (lysophosphatidic acid or LPA). Third, the enzyme 1-acyl-sn-glycerol-3-phosphate acyltransferase converts LPA into phosphatidic acid (PA or 1,2-diacyl-sn-glycerol 3-phosphate) by esterifying an acyl-group to the sn-2 position of the glycerol backbone. PA is then transferred to the inner mitochondrial membrane to continue cardiolipin synthesis. Fourth, magnesium-dependent phosphatidate cytidylyltransferase catalyzes the conversion of PA into CDP-diacylglycerol. Fifth, CDP-diacylglycerol--glycerol-3-phosphate 3-phosphatidyltransferase synthesizes phosphatidylglycerophosphate (PGP). Sixth, phosphatidylglycerophosphatase and protein-tyrosine phosphatase dephosphorylates PGP to form phosphatidylglycerol (PG). Last, cardiolipin synthase catalyzes the synthesis of cardiolipin by transferring a phosphatidyl group from a second CDP-diacylglycerol to PG. It requires a divalent metal cation cofactor.

## References
PMID 3027100, PMID 3755721, PMID 3015943, PMID 1721057, PMID 16682971, PMID 16141072